A KEGG organism pathway
Organism: Selaginella moellendorffii (Eukaryotes > Plants > other Vascular plants > Ferns)
The steps and any description are KEGG's general ones. This genome's genes are matched to them by orthology.

[Reaction sequence 1]
1. Pyruvate => (S)-2-Acetolactate. (S)-2-Acetolactate + CO2 <=> 2 Pyruvate (R00226, EC 2.2.1.6). Catalysed by acetolactate synthase I/II/III large subunit: SELMODRAFT_130605, SELMODRAFT_235635, SELMODRAFT_269200, SELMODRAFT_90109; acetolactate synthase I/III small subunit: SELMODRAFT_107328, SELMODRAFT_111081.
2. (S)-2-Acetolactate <=> 3-Hydroxy-3-methyl-2-oxobutanoic acid (R05071, EC 1.1.1.86). Catalysed by ketol-acid reductoisomerase: SELMODRAFT_157966, SELMODRAFT_159622.
3. 3-Hydroxy-3-methyl-2-oxobutanoic acid => (R)-2,3-Dihydroxy-3-methylbutanoate. (R)-2,3-Dihydroxy-3-methylbutanoate + NADP+ <=> 3-Hydroxy-3-methyl-2-oxobutanoic acid + NADPH + H+ (R04440, EC 1.1.1.86). Catalysed by ketol-acid reductoisomerase: SELMODRAFT_157966, SELMODRAFT_159622.
Alternative to steps 2-3: (S)-2-Acetolactate => (R)-2,3-Dihydroxy-3-methylbutanoate. (R)-2,3-Dihydroxy-3-methylbutanoate + NADP+ <=> (S)-2-Acetolactate + NADPH + H+ (R04439, EC 1.1.1.86). Catalysed by ketol-acid reductoisomerase: SELMODRAFT_157966, SELMODRAFT_159622.
4. (R)-2,3-Dihydroxy-3-methylbutanoate => 3-Methyl-2-oxobutanoic acid. (R)-2,3-Dihydroxy-3-methylbutanoate <=> 3-Methyl-2-oxobutanoic acid + H2O (R04441, EC 4.2.1.9). Catalysed by dihydroxy-acid dehydratase: SELMODRAFT_165632, SELMODRAFT_233520, SELMODRAFT_420025, SELMODRAFT_79178.
5. 3-Methyl-2-oxobutanoic acid <=> L-Valine. L-Valine + 2-Oxoglutarate <=> 3-Methyl-2-oxobutanoic acid + L-Glutamate (R01214, EC 2.6.1.42). Catalysed by branched-chain amino acid aminotransferase: SELMODRAFT_124468, SELMODRAFT_168793, SELMODRAFT_185528, SELMODRAFT_75349.
6. New starting compound: 2-Oxobutanoate => (S)-2-Aceto-2-hydroxybutanoate. Pyruvate + 2-Oxobutanoate <=> (S)-2-Aceto-2-hydroxybutanoate + CO2 (R08648, EC 2.2.1.6). Catalysed by acetolactate synthase I/II/III large subunit: SELMODRAFT_130605, SELMODRAFT_235635, SELMODRAFT_269200, SELMODRAFT_90109; acetolactate synthase I/III small subunit: SELMODRAFT_107328, SELMODRAFT_111081.
7. (S)-2-Aceto-2-hydroxybutanoate <=> (R)-3-Hydroxy-3-methyl-2-oxopentanoate (R05069, EC 1.1.1.86). Catalysed by ketol-acid reductoisomerase: SELMODRAFT_157966, SELMODRAFT_159622.
8. (R)-3-Hydroxy-3-methyl-2-oxopentanoate => (R)-2,3-Dihydroxy-3-methylpentanoate. (R)-2,3-Dihydroxy-3-methylpentanoate + NADP+ <=> (R)-3-Hydroxy-3-methyl-2-oxopentanoate + NADPH + H+ (R05068, EC 1.1.1.86). Catalysed by ketol-acid reductoisomerase: SELMODRAFT_157966, SELMODRAFT_159622.
9. (R)-2,3-Dihydroxy-3-methylpentanoate => (S)-3-Methyl-2-oxopentanoic acid. (R)-2,3-Dihydroxy-3-methylpentanoate <=> (S)-3-Methyl-2-oxopentanoic acid + H2O (R05070, EC 4.2.1.9). Catalysed by dihydroxy-acid dehydratase: SELMODRAFT_165632, SELMODRAFT_233520, SELMODRAFT_420025, SELMODRAFT_79178.
10. (S)-3-Methyl-2-oxopentanoic acid <=> L-Isoleucine. L-Isoleucine + 2-Oxoglutarate <=> (S)-3-Methyl-2-oxopentanoic acid + L-Glutamate (R02199, EC 2.6.1.42). Catalysed by branched-chain amino acid aminotransferase: SELMODRAFT_124468, SELMODRAFT_168793, SELMODRAFT_185528, SELMODRAFT_75349.

[Reaction sequence 2]
1. L-Aspartate => 4-Phospho-L-aspartate. ATP + L-Aspartate <=> ADP + 4-Phospho-L-aspartate (R00480, EC 2.7.2.4). Catalysed by aspartate kinase: SELMODRAFT_142417, SELMODRAFT_162121; bifunctional aspartokinase / homoserine dehydrogenase 1: SELMODRAFT_267519, SELMODRAFT_80442.
2. 4-Phospho-L-aspartate => L-Aspartate 4-semialdehyde. L-Aspartate 4-semialdehyde + Orthophosphate + NADP+ <=> 4-Phospho-L-aspartate + NADPH + H+ (R02291, EC 1.2.1.11). Catalysed by aspartate-semialdehyde dehydrogenase: SELMODRAFT_145440, SELMODRAFT_93675.
3. L-Aspartate 4-semialdehyde => (2S,4S)-4-Hydroxy-2,3,4,5-tetrahydrodipicolinate. L-Aspartate 4-semialdehyde + Pyruvate <=> (2S,4S)-4-Hydroxy-2,3,4,5-tetrahydrodipicolinate + H2O (R10147, EC 4.3.3.7). Catalysed by 4-hydroxy-tetrahydrodipicolinate synthase: SELMODRAFT_117275, SELMODRAFT_179125.
4. (2S,4S)-4-Hydroxy-2,3,4,5-tetrahydrodipicolinate => 2,3,4,5-Tetrahydrodipicolinate. 2,3,4,5-Tetrahydrodipicolinate + NAD+ + H2O <=> (2S,4S)-4-Hydroxy-2,3,4,5-tetrahydrodipicolinate + NADH + H+ (R04198, EC 1.17.1.8). Catalysed by 4-hydroxy-tetrahydrodipicolinate reductase: SELMODRAFT_108503, SELMODRAFT_168311. Alternatively: 2,3,4,5-Tetrahydrodipicolinate + NADP+ + H2O <=> (2S,4S)-4-Hydroxy-2,3,4,5-tetrahydrodipicolinate + NADPH + H+ (R04199, EC 1.17.1.8). Catalysed by 4-hydroxy-tetrahydrodipicolinate reductase: SELMODRAFT_108503, SELMODRAFT_168311.
5. 2,3,4,5-Tetrahydrodipicolinate => LL-2,6-Diaminoheptanedioate. LL-2,6-Diaminoheptanedioate + 2-Oxoglutarate <=> 2,3,4,5-Tetrahydrodipicolinate + L-Glutamate + H2O (R07613, EC 2.6.1.83). Catalysed by LL-diaminopimelate aminotransferase: SELMODRAFT_444047, SELMODRAFT_448443.
6. LL-2,6-Diaminoheptanedioate <=> meso-2,6-Diaminoheptanedioate (R02735, EC 5.1.1.7). Catalysed by diaminopimelate epimerase: SELMODRAFT_114596, SELMODRAFT_132079, SELMODRAFT_170203, SELMODRAFT_93006.
7. meso-2,6-Diaminoheptanedioate => L-Lysine. meso-2,6-Diaminoheptanedioate <=> L-Lysine + CO2 (R00451, EC 4.1.1.20). Catalysed by diaminopimelate decarboxylase: SELMODRAFT_182543.

[Reaction sequence 3]
1. 5-Phospho-alpha-D-ribose 1-diphosphate => 1-(5-Phospho-D-ribosyl)-ATP. 1-(5-Phospho-D-ribosyl)-ATP + Diphosphate <=> ATP + 5-Phospho-alpha-D-ribose 1-diphosphate (R01071, EC 2.4.2.17). Catalysed by ATP phosphoribosyltransferase: SELMODRAFT_158178, SELMODRAFT_173388.
2. 1-(5-Phospho-D-ribosyl)-ATP => Phosphoribosyl-AMP. 1-(5-Phospho-D-ribosyl)-ATP + H2O <=> Phosphoribosyl-AMP + Diphosphate (R04035, EC 3.6.1.31). Catalysed by phosphoribosyl-AMP cyclohydrolase / phosphoribosyl-ATP pyrophosphohydrolase: SELMODRAFT_409257, SELMODRAFT_411322.
3. Phosphoribosyl-AMP => 5-(5-Phospho-D-ribosylaminoformimino)-1-(5-phosphoribosyl)-imidazole-4-carboxamide. Phosphoribosyl-AMP + H2O <=> 5-(5-Phospho-D-ribosylaminoformimino)-1-(5-phosphoribosyl)-imidazole-4-carboxamide (R04037, EC 3.5.4.19). Catalysed by phosphoribosyl-AMP cyclohydrolase / phosphoribosyl-ATP pyrophosphohydrolase: SELMODRAFT_409257, SELMODRAFT_411322.
4. 5-(5-Phospho-D-ribosylaminoformimino)-1-(5-phosphoribosyl)-imidazole-4-carboxamide <=> N-(5'-Phospho-D-1'-ribulosylformimino)-5-amino-1-(5''-phospho-D-ribosyl)-4-imidazolecarboxamide (R04640, EC 5.3.1.16). Catalysed by phosphoribosylformimino-5-aminoimidazole carboxamide ribotide isomerase: SELMODRAFT_121182, SELMODRAFT_122979, SELMODRAFT_123026.
5. N-(5'-Phospho-D-1'-ribulosylformimino)-5-amino-1-(5''-phospho-D-ribosyl)-4-imidazolecarboxamide => D-erythro-1-(Imidazol-4-yl)glycerol 3-phosphate. N-(5'-Phospho-D-1'-ribulosylformimino)-5-amino-1-(5''-phospho-D-ribosyl)-4-imidazolecarboxamide + L-Glutamine <=> D-erythro-1-(Imidazol-4-yl)glycerol 3-phosphate + 1-(5'-Phosphoribosyl)-5-amino-4-imidazolecarboxamide + L-Glutamate (R04558, EC 4.3.2.10). Catalysed by imidazole glycerol-phosphate synthase: SELMODRAFT_175228, SELMODRAFT_89407.
6. D-erythro-1-(Imidazol-4-yl)glycerol 3-phosphate => 3-(Imidazol-4-yl)-2-oxopropyl phosphate. D-erythro-1-(Imidazol-4-yl)glycerol 3-phosphate <=> 3-(Imidazol-4-yl)-2-oxopropyl phosphate + H2O (R03457, EC 4.2.1.19). Catalysed by imidazoleglycerol-phosphate dehydratase: SELMODRAFT_169036, SELMODRAFT_227163.
7. 3-(Imidazol-4-yl)-2-oxopropyl phosphate => L-Histidinol phosphate. L-Histidinol phosphate + 2-Oxoglutarate <=> 3-(Imidazol-4-yl)-2-oxopropyl phosphate + L-Glutamate (R03243, EC 2.6.1.9). Catalysed by histidinol-phosphate aminotransferase: EMB2196-2 (SELMODRAFT_163467), EMB2196-1 (SELMODRAFT_86787).
8. L-Histidinol phosphate => L-Histidinol. L-Histidinol phosphate + H2O <=> L-Histidinol + Orthophosphate (R03013, EC 3.1.3.15). Catalysed by inositol-phosphate phosphatase / L-galactose 1-phosphate phosphatase / histidinol-phosphatase: SELMODRAFT_270021, SELMODRAFT_81253.
9. L-Histidinol => L-Histidinal. L-Histidinol + NAD+ <=> L-Histidinal + NADH + H+ (R03012, EC 1.1.1.23). Catalysed by histidinol dehydrogenase: SELMODRAFT_107041, SELMODRAFT_417335, SELMODRAFT_96933.
10. L-Histidinal => L-Histidine. L-Histidinal + H2O + NAD+ <=> L-Histidine + NADH + H+ (R01163, EC 1.1.1.23). Catalysed by histidinol dehydrogenase: SELMODRAFT_107041, SELMODRAFT_417335, SELMODRAFT_96933.

[Reaction sequence 4 (genes listed for only part of it)]
1. L-Aspartate => 4-Phospho-L-aspartate. Reaction R00480 (SELMODRAFT_142417, SELMODRAFT_162121, SELMODRAFT_267519, SELMODRAFT_80442), as in step 1 of reaction sequence 2.
2. 4-Phospho-L-aspartate => L-Aspartate 4-semialdehyde. Reaction R02291 (SELMODRAFT_145440, SELMODRAFT_93675), as in step 2 of reaction sequence 2.
3. L-Aspartate 4-semialdehyde => L-Homoserine. L-Homoserine + NAD+ <=> L-Aspartate 4-semialdehyde + NADH + H+ (R01773, EC 1.1.1.3). Catalysed by homoserine dehydrogenase: SELMODRAFT_95037; bifunctional aspartokinase / homoserine dehydrogenase 1: SELMODRAFT_267519, SELMODRAFT_80442. Alternatively: L-Homoserine + NADP+ <=> L-Aspartate 4-semialdehyde + NADPH + H+ (R01775, EC 1.1.1.3). Catalysed by homoserine dehydrogenase: SELMODRAFT_95037; bifunctional aspartokinase / homoserine dehydrogenase 1: SELMODRAFT_267519, SELMODRAFT_80442.
4. L-Homoserine => O-Succinyl-L-homoserine. Succinyl-CoA + L-Homoserine <=> CoA + O-Succinyl-L-homoserine (R01777, EC 2.3.1.46). Catalysed by homoserine O-acetyltransferase/O-succinyltransferase: SELMODRAFT_406061, SELMODRAFT_428088.
5. O-Succinyl-L-homoserine => L-Cystathionine. Reaction R03260. No gene is listed for this step.
6. From the product of step 3: L-Homoserine => O-Phospho-L-homoserine. ATP + L-Homoserine <=> ADP + O-Phospho-L-homoserine (R01771, EC 2.7.1.39). Catalysed by homoserine kinase: SELMODRAFT_117403, SELMODRAFT_422443, SELMODRAFT_85034.
7. O-Phospho-L-homoserine => L-Cystathionine. O-Phospho-L-homoserine + L-Cysteine <=> L-Cystathionine + Orthophosphate (R13363, EC 2.5.1.160). Catalysed by plant cystathionine gamma-synthase: SELMODRAFT_143363, SELMODRAFT_155550.
8. L-Cystathionine => L-Homocysteine. L-Cystathionine + H2O <=> L-Homocysteine + Ammonia + Pyruvate (R01286, EC 4.4.1.13). Catalysed by cysteine-S-conjugate beta-lyase: SELMODRAFT_165967, SELMODRAFT_232362.
9. L-Homocysteine => L-Methionine. 5-Methyltetrahydropteroyltri-L-glutamate + L-Homocysteine <=> Tetrahydropteroyltri-L-glutamate + L-Methionine (R04405, EC 2.1.1.14). Catalysed by 5-methyltetrahydropteroyltriglutamate--homocysteine methyltransferase: SELMODRAFT_162950, SELMODRAFT_171028.

[Reaction sequence 5]
1. Phosphoenolpyruvate + D-Erythrose 4-phosphate => 2-Dehydro-3-deoxy-D-arabino-heptonate 7-phosphate. Phosphoenolpyruvate + D-Erythrose 4-phosphate + H2O <=> 2-Dehydro-3-deoxy-D-arabino-heptonate 7-phosphate + Orthophosphate (R01826, EC 2.5.1.54). Catalysed by 3-deoxy-7-phosphoheptulonate synthase: SELMODRAFT_174150, SELMODRAFT_185647.
2. 2-Dehydro-3-deoxy-D-arabino-heptonate 7-phosphate => 3-Dehydroquinate. 2-Dehydro-3-deoxy-D-arabino-heptonate 7-phosphate <=> 3-Dehydroquinate + Orthophosphate (R03083, EC 4.2.3.4). Catalysed by 3-dehydroquinate synthase: SELMODRAFT_118982, SELMODRAFT_131934.
3. 3-Dehydroquinate => 3-Dehydroshikimate. 3-Dehydroquinate <=> 3-Dehydroshikimate + H2O (R03084, EC 4.2.1.10). Catalysed by 3-dehydroquinate dehydratase / shikimate dehydrogenase: SELMODRAFT_233322, SELMODRAFT_269650.
4. 3-Dehydroshikimate => Shikimate. Shikimate + NADP+ <=> 3-Dehydroshikimate + NADPH + H+ (R02413, EC 1.1.1.25). Catalysed by 3-dehydroquinate dehydratase / shikimate dehydrogenase: SELMODRAFT_233322, SELMODRAFT_269650.
5. Shikimate => Shikimate 3-phosphate. ATP + Shikimate <=> ADP + Shikimate 3-phosphate (R02412, EC 2.7.1.71). Catalysed by shikimate kinase: SELMODRAFT_147242, SELMODRAFT_169767, SELMODRAFT_409286, SELMODRAFT_411357.
6. Shikimate 3-phosphate => 5-O-(1-Carboxyvinyl)-3-phosphoshikimate. Phosphoenolpyruvate + Shikimate 3-phosphate <=> Orthophosphate + 5-O-(1-Carboxyvinyl)-3-phosphoshikimate (R03460, EC 2.5.1.19). Catalysed by 3-phosphoshikimate 1-carboxyvinyltransferase: SELMODRAFT_162776, SELMODRAFT_270937.
7. 5-O-(1-Carboxyvinyl)-3-phosphoshikimate => Chorismate. 5-O-(1-Carboxyvinyl)-3-phosphoshikimate <=> Chorismate + Orthophosphate (R01714, EC 4.2.3.5). Catalysed by chorismate synthase: SELMODRAFT_105551, SELMODRAFT_173197.

[Reaction sequence 6]
1. Chorismate => Anthranilate. Chorismate + Ammonia <=> Anthranilate + Pyruvate + H2O (R00985, EC 4.1.3.27). Catalysed by anthranilate synthase component I: SELMODRAFT_122876, SELMODRAFT_414586; anthranilate synthase component II: SELMODRAFT_114887, SELMODRAFT_404845, SELMODRAFT_421049, SELMODRAFT_79368. Alternatively: Chorismate + L-Glutamine <=> Anthranilate + Pyruvate + L-Glutamate (R00986, EC 4.1.3.27). Catalysed by anthranilate synthase component I: SELMODRAFT_122876, SELMODRAFT_414586; anthranilate synthase component II: SELMODRAFT_114887, SELMODRAFT_404845, SELMODRAFT_421049, SELMODRAFT_79368.
2. Anthranilate => N-(5-Phospho-D-ribosyl)anthranilate. N-(5-Phospho-D-ribosyl)anthranilate + Diphosphate <=> Anthranilate + 5-Phospho-alpha-D-ribose 1-diphosphate (R01073, EC 2.4.2.18). Catalysed by anthranilate phosphoribosyltransferase: SELMODRAFT_230552, SELMODRAFT_425447.
3. N-(5-Phospho-D-ribosyl)anthranilate <=> 1-(2-Carboxyphenylamino)-1-deoxy-D-ribulose 5-phosphate (R03509, EC 5.3.1.24). Catalysed by phosphoribosylanthranilate isomerase: SELMODRAFT_67644, SELMODRAFT_95048.
4. 1-(2-Carboxyphenylamino)-1-deoxy-D-ribulose 5-phosphate => Indoleglycerol phosphate. 1-(2-Carboxyphenylamino)-1-deoxy-D-ribulose 5-phosphate <=> Indoleglycerol phosphate + CO2 + H2O (R03508, EC 4.1.1.48). Catalysed by indole-3-glycerol phosphate synthase: SELMODRAFT_234829, SELMODRAFT_267738, SELMODRAFT_415962, SELMODRAFT_451470.
5. Indoleglycerol phosphate => L-Tryptophan. L-Serine + Indoleglycerol phosphate <=> L-Tryptophan + D-Glyceraldehyde 3-phosphate + H2O (R02722, EC 4.2.1.20). Catalysed by tryptophan synthase alpha chain: SELMODRAFT_119759, SELMODRAFT_156443, SELMODRAFT_270960, SELMODRAFT_97357; tryptophan synthase beta chain: SELMODRAFT_179455, SELMODRAFT_85784; tryptophan synthase beta chain: SELMODRAFT_101603, SELMODRAFT_80089.

[Reaction sequence 7]
1. L-Glutamate => N-Acetyl-L-glutamate. Acetyl-CoA + L-Glutamate <=> CoA + N-Acetyl-L-glutamate (R00259, EC 2.3.1.1). Catalysed by glutamate N-acetyltransferase / amino-acid N-acetyltransferase: SELMODRAFT_107948, SELMODRAFT_86372; amino-acid N-acetyltransferase: SELMODRAFT_125041, SELMODRAFT_175390, SELMODRAFT_235633, SELMODRAFT_449362, SELMODRAFT_89918.
2. N-Acetyl-L-glutamate => N-Acetyl-L-glutamate 5-phosphate. ATP + N-Acetyl-L-glutamate <=> ADP + N-Acetyl-L-glutamate 5-phosphate (R02649, EC 2.7.2.8). Catalysed by acetylglutamate kinase: SELMODRAFT_77370, SELMODRAFT_83206.
3. N-Acetyl-L-glutamate 5-phosphate => N-Acetyl-L-glutamate 5-semialdehyde. N-Acetyl-L-glutamate 5-semialdehyde + Orthophosphate + NADP+ <=> N-Acetyl-L-glutamate 5-phosphate + NADPH + H+ (R03443, EC 1.2.1.38). Catalysed by N-acetyl-gamma-glutamyl-phosphate reductase: SELMODRAFT_268455, SELMODRAFT_270804.
4. N-Acetyl-L-glutamate 5-semialdehyde => N-Acetylornithine. N-Acetylornithine + 2-Oxoglutarate <=> N-Acetyl-L-glutamate 5-semialdehyde + L-Glutamate (R02283, EC 2.6.1.11). Catalysed by acetylornithine aminotransferase: SELMODRAFT_119949, SELMODRAFT_184782, SELMODRAFT_186313, SELMODRAFT_97066.
5. N-Acetylornithine => L-Ornithine. N-Acetylornithine + H2O <=> Acetate + L-Ornithine (R00669, EC 3.5.1.14, 3.5.1.16). Catalysed by acetylornithine deacetylase: SELMODRAFT_106336, SELMODRAFT_114521, SELMODRAFT_82518, SELMODRAFT_92972; aminoacylase: SELMODRAFT_120255, SELMODRAFT_406809. Alternatively: N-Acetylornithine + L-Glutamate <=> L-Ornithine + N-Acetyl-L-glutamate (R02282, EC 2.3.1.35). Catalysed by glutamate N-acetyltransferase / amino-acid N-acetyltransferase: SELMODRAFT_107948, SELMODRAFT_86372.

[Reaction sequence 8]
1. Glycerone phosphate <=> D-Glyceraldehyde 3-phosphate. D-Glyceraldehyde 3-phosphate <=> Glycerone phosphate (R01015, EC 5.3.1.1). Catalysed by triosephosphate isomerase (TIM): SELMODRAFT_157971, SELMODRAFT_447410, SELMODRAFT_73442, SELMODRAFT_87313.
2. D-Glyceraldehyde 3-phosphate <=> 3-Phospho-D-glyceroyl phosphate. D-Glyceraldehyde 3-phosphate + Orthophosphate + NAD+ <=> 3-Phospho-D-glyceroyl phosphate + NADH + H+ (R01061, EC 1.2.1.12). Catalysed by glyceraldehyde 3-phosphate dehydrogenase (phosphorylating): SELMODRAFT_169833, SELMODRAFT_175430, SELMODRAFT_234134, SELMODRAFT_439282.
3. 3-Phospho-D-glyceroyl phosphate <=> 3-Phospho-D-glycerate. ATP + 3-Phospho-D-glycerate <=> ADP + 3-Phospho-D-glyceroyl phosphate (R01512, EC 2.7.2.3). Catalysed by phosphoglycerate kinase: SELMODRAFT_107116, SELMODRAFT_231942, SELMODRAFT_267533, SELMODRAFT_438792, SELMODRAFT_442818, SELMODRAFT_96742.
4. 3-Phospho-D-glycerate <=> 2-Phospho-D-glycerate. 2-Phospho-D-glycerate <=> 3-Phospho-D-glycerate (R01518, EC 5.4.2.11, 5.4.2.12). Catalysed by 2,3-bisphosphoglycerate-dependent phosphoglycerate mutase: SELMODRAFT_104487, SELMODRAFT_89377; 2,3-bisphosphoglycerate-independent phosphoglycerate mutase: SELMODRAFT_268877, SELMODRAFT_98756.
5. 2-Phospho-D-glycerate <=> Phosphoenolpyruvate. 2-Phospho-D-glycerate <=> Phosphoenolpyruvate + H2O (R00658, EC 4.2.1.11). Catalysed by enolase 1/2/3: SELMODRAFT_120189, SELMODRAFT_165356, SELMODRAFT_167539, SELMODRAFT_231966, SELMODRAFT_78644, SELMODRAFT_96269.
6. Phosphoenolpyruvate => Pyruvate. ATP + Pyruvate <=> ADP + Phosphoenolpyruvate (R00200, EC 2.7.1.40). Catalysed by pyruvate kinase: SELMODRAFT_112650, SELMODRAFT_116243, SELMODRAFT_134716, SELMODRAFT_139314, SELMODRAFT_140876, SELMODRAFT_167228, SELMODRAFT_171246, SELMODRAFT_180610, SELMODRAFT_181628, SELMODRAFT_231516, SELMODRAFT_234345, SELMODRAFT_234443, SELMODRAFT_404685, SELMODRAFT_428921.

[Reaction sequence 9]
1. D-Fructose 6-phosphate + D-Glyceraldehyde 3-phosphate <=> D-Erythrose 4-phosphate + D-Xylulose 5-phosphate (R01067, EC 2.2.1.1). Catalysed by transketolase: SELMODRAFT_161485, SELMODRAFT_161534, SELMODRAFT_234975, SELMODRAFT_268939.
2. D-Erythrose 4-phosphate + D-Fructose 6-phosphate <=> Sedoheptulose 7-phosphate + D-Glyceraldehyde 3-phosphate. Sedoheptulose 7-phosphate + D-Glyceraldehyde 3-phosphate <=> D-Erythrose 4-phosphate + D-Fructose 6-phosphate (R08575, EC 2.2.1.2). Catalysed by transaldolase: SELMODRAFT_271673, SELMODRAFT_423382, SELMODRAFT_441764, SELMODRAFT_74909.
3. Sedoheptulose 7-phosphate + D-Glyceraldehyde 3-phosphate <=> D-Ribose 5-phosphate + D-Xylulose 5-phosphate (R01641, EC 2.2.1.1). Catalysed by transketolase: SELMODRAFT_161485, SELMODRAFT_161534, SELMODRAFT_234975, SELMODRAFT_268939.
4. D-Xylulose 5-phosphate <=> D-Ribulose 5-phosphate. D-Ribulose 5-phosphate <=> D-Xylulose 5-phosphate (R01529, EC 5.1.3.1). Catalysed by ribulose-phosphate 3-epimerase: SELMODRAFT_154018, SELMODRAFT_166200, SELMODRAFT_228435, SELMODRAFT_231837.
5. D-Ribulose 5-phosphate <=> D-Ribose 5-phosphate. D-Ribose 5-phosphate <=> D-Ribulose 5-phosphate (R01056, EC 5.3.1.6). Catalysed by ribose 5-phosphate isomerase A: SELMODRAFT_117990, SELMODRAFT_74055.

[Reaction sequence 10]
1. Oxaloacetate + Acetyl-CoA => Citrate. Citrate + CoA <=> Acetyl-CoA + H2O + Oxaloacetate (R00351, EC 2.3.3.1). Catalysed by citrate synthase: SELMODRAFT_109043, SELMODRAFT_146083, SELMODRAFT_228235, SELMODRAFT_231002, SELMODRAFT_266549, SELMODRAFT_411022, SELMODRAFT_93920.
2. Citrate => Isocitrate. Citrate <=> cis-Aconitate + H2O (R01325, EC 4.2.1.3). Catalysed by aconitate hydratase: SELMODRAFT_132907, SELMODRAFT_133937, SELMODRAFT_443331, SELMODRAFT_444572. Then: Isocitrate <=> cis-Aconitate + H2O (R01900, EC 4.2.1.3). Catalysed by aconitate hydratase: SELMODRAFT_132907, SELMODRAFT_133937, SELMODRAFT_443331, SELMODRAFT_444572. Alternatively: Citrate <=> Isocitrate (R01324, EC 4.2.1.3). Catalysed by aconitate hydratase: SELMODRAFT_132907, SELMODRAFT_133937, SELMODRAFT_443331, SELMODRAFT_444572.
3. Isocitrate => 2-Oxoglutarate. Isocitrate + NADP+ <=> Oxalosuccinate + NADPH + H+ (R01899, EC 1.1.1.42). Catalysed by isocitrate dehydrogenase: SELMODRAFT_129507, SELMODRAFT_267315, SELMODRAFT_268459, SELMODRAFT_84397. Then: Oxalosuccinate <=> 2-Oxoglutarate + CO2 (R00268, EC 1.1.1.42). Catalysed by isocitrate dehydrogenase: SELMODRAFT_129507, SELMODRAFT_267315, SELMODRAFT_268459, SELMODRAFT_84397. Alternatively: Isocitrate + NADP+ <=> 2-Oxoglutarate + CO2 + NADPH + H+ (R00267, EC 1.1.1.42). Catalysed by isocitrate dehydrogenase: SELMODRAFT_129507, SELMODRAFT_267315, SELMODRAFT_268459, SELMODRAFT_84397. Alternatively: Isocitrate + NAD+ <=> 2-Oxoglutarate + CO2 + NADH + H+ (R00709, EC 1.1.1.41). Catalysed by isocitrate dehydrogenase (NAD+): SELMODRAFT_160113, SELMODRAFT_231507, SELMODRAFT_233612, SELMODRAFT_234763.

[Reaction sequence 11]
1. Chorismate <=> Prephenate (R01715, EC 5.4.99.5). Catalysed by chorismate mutase: SELMODRAFT_77309, SELMODRAFT_83369.
2. Prephenate => L-Arogenate. Oxaloacetate + L-Arogenate <=> L-Aspartate + Prephenate (R01731, EC 2.6.1.78). Catalysed by bifunctional aspartate aminotransferase and glutamate/aspartate-prephenate aminotransferase: SELMODRAFT_143343, SELMODRAFT_234146. Alternatively: L-Arogenate + 2-Oxoglutarate <=> Prephenate + L-Glutamate (R07276, EC 2.6.1.79). Catalysed by bifunctional aspartate aminotransferase and glutamate/aspartate-prephenate aminotransferase: SELMODRAFT_143343, SELMODRAFT_234146.
3. L-Arogenate => L-Phenylalanine. L-Arogenate <=> L-Phenylalanine + H2O + CO2 (R00691, EC 4.2.1.51, 4.2.1.91). Catalysed by arogenate/prephenate dehydratase: SELMODRAFT_118675, SELMODRAFT_129176, SELMODRAFT_142600, SELMODRAFT_184687, SELMODRAFT_2403, SELMODRAFT_95583.

[Reaction sequence 12]
1. 3-Phospho-D-glycerate <=> 3-Phosphonooxypyruvate. 3-Phospho-D-glycerate + NAD+ <=> 3-Phosphonooxypyruvate + NADH + H+ (R01513, EC 1.1.1.95). Catalysed by D-3-phosphoglycerate dehydrogenase / 2-oxoglutarate reductase: SELMODRAFT_102593, SELMODRAFT_149626, SELMODRAFT_412481, SELMODRAFT_412486, SELMODRAFT_413029, SELMODRAFT_413037.
2. 3-Phosphonooxypyruvate <=> O-Phospho-L-serine. O-Phospho-L-serine + 2-Oxoglutarate <=> 3-Phosphonooxypyruvate + L-Glutamate (R04173, EC 2.6.1.52). Catalysed by phosphoserine aminotransferase: SELMODRAFT_133092.
3. O-Phospho-L-serine => L-Serine. O-Phospho-L-serine + H2O <=> L-Serine + Orthophosphate (R00582, EC 3.1.3.3). Catalysed by phosphoserine phosphatase: SELMODRAFT_106828, SELMODRAFT_148262.

[Reaction sequence 13]
1. L-Glutamate => L-Glutamyl 5-phosphate. ATP + L-Glutamate <=> ADP + L-Glutamyl 5-phosphate (R00239, EC 2.7.2.11). Catalysed by delta-1-pyrroline-5-carboxylate synthetase: SELMODRAFT_410685, SELMODRAFT_444883.
2. L-Glutamyl 5-phosphate => L-Glutamate 5-semialdehyde. L-Glutamate 5-semialdehyde + Orthophosphate + NADP+ <=> L-Glutamyl 5-phosphate + NADPH + H+ (R03313, EC 1.2.1.41). Catalysed by delta-1-pyrroline-5-carboxylate synthetase: SELMODRAFT_410685, SELMODRAFT_444883.
3. L-Glutamate 5-semialdehyde => (S)-1-Pyrroline-5-carboxylate. L-Glutamate 5-semialdehyde <=> (S)-1-Pyrroline-5-carboxylate + H2O (R03314). Non-enzymatic.
4. (S)-1-Pyrroline-5-carboxylate => L-Proline. L-Proline + NADP+ <=> (S)-1-Pyrroline-5-carboxylate + NADPH + H+ (R01251, EC 1.5.1.2). Catalysed by pyrroline-5-carboxylate reductase: SELMODRAFT_183368, SELMODRAFT_235312.

[Reaction sequence 14]
1. Carbamoyl phosphate + L-Ornithine => L-Citrulline. Carbamoyl phosphate + L-Ornithine <=> Orthophosphate + L-Citrulline (R01398, EC 2.1.3.3). Catalysed by ornithine carbamoyltransferase: SELMODRAFT_158392, SELMODRAFT_184194.
2. L-Citrulline + L-Aspartate => N-(L-Arginino)succinate. ATP + L-Citrulline + L-Aspartate <=> AMP + Diphosphate + N-(L-Arginino)succinate (R01954, EC 6.3.4.5). Catalysed by argininosuccinate synthase: SELMODRAFT_103224, SELMODRAFT_405683, SELMODRAFT_82070.
3. N-(L-Arginino)succinate => L-Arginine + Fumarate. N-(L-Arginino)succinate <=> Fumarate + L-Arginine (R01086, EC 4.3.2.1). Catalysed by argininosuccinate lyase: SELMODRAFT_132338, SELMODRAFT_232328.

[Reaction sequence 15]
1. L-Serine => O-Acetyl-L-serine. L-Serine + Acetyl-CoA <=> O-Acetyl-L-serine + CoA (R00586, EC 2.3.1.30). Catalysed by serine O-acetyltransferase: SELMODRAFT_101485, SELMODRAFT_114696, SELMODRAFT_119708, SELMODRAFT_132502, SELMODRAFT_80047, SELMODRAFT_97222.
2. O-Acetyl-L-serine + Hydrogen sulfide => L-Cysteine. O-Acetyl-L-serine + Hydrogen sulfide <=> L-Cysteine + Acetate (R00897, EC 2.5.1.47). Catalysed by cysteine synthase: SELMODRAFT_112135, SELMODRAFT_132077, SELMODRAFT_155592, SELMODRAFT_167719, SELMODRAFT_186442, SELMODRAFT_232271, SELMODRAFT_233668, SELMODRAFT_234035, SELMODRAFT_234827, SELMODRAFT_90610.

[Reaction sequence 16]
1. Chorismate => Prephenate. Reaction R01715 (SELMODRAFT_77309, SELMODRAFT_83369), as in step 1 of reaction sequence 11.
2. Prephenate => Phenylpyruvate. Prephenate <=> Phenylpyruvate + H2O + CO2 (R01373, EC 4.2.1.51, 4.2.1.91). Catalysed by arogenate/prephenate dehydratase: SELMODRAFT_118675, SELMODRAFT_129176, SELMODRAFT_142600, SELMODRAFT_184687, SELMODRAFT_2403, SELMODRAFT_95583.
3. Phenylpyruvate => L-Phenylalanine. L-Phenylalanine + 2-Oxoglutarate <=> Phenylpyruvate + L-Glutamate (R00694, EC 2.6.1.1, 2.6.1.9). Catalysed by aspartate aminotransferase, chloroplastic: SELMODRAFT_173087, SELMODRAFT_236735; histidinol-phosphate aminotransferase: EMB2196-2, EMB2196-1; aspartate aminotransferase, cytoplasmic: SELMODRAFT_184818, SELMODRAFT_235954; aspartate aminotransferase, mitochondrial: SELMODRAFT_403682, SELMODRAFT_83150; bifunctional aspartate aminotransferase and glutamate/aspartate-prephenate aminotransferase: SELMODRAFT_143343, SELMODRAFT_234146.

[Reaction sequence 17 (genes listed for only part of it)]
1. Pyruvate => (R)-2-Methylmalate. Reaction R07399. No gene is listed for this step.
2. (R)-2-Methylmalate => 2-Methylmaleate. (R)-2-Methylmalate <=> 2-Methylmaleate + H2O (R03896, EC 4.2.1.35). Catalysed by 3-isopropylmalate/(R)-2-methylmalate dehydratase large subunit: SELMODRAFT_268577, SELMODRAFT_421784, SELMODRAFT_439578; 3-isopropylmalate/(R)-2-methylmalate dehydratase small subunit: SELMODRAFT_119930, SELMODRAFT_139096.
3. 2-Methylmaleate => D-erythro-3-Methylmalate. 2-Methylmaleate + H2O <=> D-erythro-3-Methylmalate (R03898, EC 4.2.1.35). Catalysed by 3-isopropylmalate/(R)-2-methylmalate dehydratase large subunit: SELMODRAFT_268577, SELMODRAFT_421784, SELMODRAFT_439578; 3-isopropylmalate/(R)-2-methylmalate dehydratase small subunit: SELMODRAFT_119930, SELMODRAFT_139096.
4. D-erythro-3-Methylmalate => 2-Oxobutanoate. 2-Oxobutanoate + CO2 + NADH + H+ <=> D-erythro-3-Methylmalate + NAD+ (R00994, EC 1.1.1.85). Catalysed by 3-isopropylmalate dehydrogenase: SELMODRAFT_111515, SELMODRAFT_159446.

[Further reactions]
N-Acetyl-L-citrulline => L-Citrulline. N-Acetyl-L-citrulline + H2O <=> Acetate + L-Citrulline (R09107, EC 3.5.1.16). Catalysed by acetylornithine deacetylase: SELMODRAFT_106336, SELMODRAFT_114521, SELMODRAFT_82518, SELMODRAFT_92972.
L-Threonine => 2-Oxobutanoate. L-Threonine <=> 2-Oxobutanoate + Ammonia (R00996, EC 4.3.1.19). Catalysed by threonine dehydratase: SELMODRAFT_139810, SELMODRAFT_144447.
L-Methionine => S-Adenosyl-L-methionine. Orthophosphate + Diphosphate + S-Adenosyl-L-methionine <=> ATP + L-Methionine + H2O (R00177, EC 2.5.1.6). Catalysed by S-adenosylmethionine synthetase: SELMODRAFT_139062, SELMODRAFT_155092, SELMODRAFT_164791, SELMODRAFT_168213, SELMODRAFT_267476.
L-Arginine => L-Ornithine + Urea. L-Arginine + H2O <=> L-Ornithine + Urea (R00551, EC 3.5.3.1). Catalysed by arginase: SELMODRAFT_169077, SELMODRAFT_73545.
O-Phospho-L-homoserine => L-Threonine. O-Phospho-L-homoserine + H2O <=> L-Threonine + Orthophosphate (R01466, EC 4.2.3.1). Catalysed by threonine synthase: SELMODRAFT_121463, SELMODRAFT_94334.
D-Fructose 6-phosphate <=> D-Fructose 1,6-bisphosphate. ATP + D-Fructose 6-phosphate <=> ADP + D-Fructose 1,6-bisphosphate (R00756, EC 2.7.1.11). Catalysed by 6-phosphofructokinase 1: SELMODRAFT_100675, SELMODRAFT_138352, SELMODRAFT_146031, SELMODRAFT_150344, SELMODRAFT_176350, SELMODRAFT_178124, SELMODRAFT_187341, SELMODRAFT_438337.
D-Fructose 1,6-bisphosphate <=> D-Glyceraldehyde 3-phosphate. D-Fructose 1,6-bisphosphate <=> Glycerone phosphate + D-Glyceraldehyde 3-phosphate (R01068, EC 4.1.2.13). Catalysed by fructose-bisphosphate aldolase, class I: SELMODRAFT_176914, SELMODRAFT_227983, SELMODRAFT_231316, SELMODRAFT_267384, SELMODRAFT_425653.
3-(4-Hydroxyphenyl)pyruvate => L-Tyrosine. L-Tyrosine + 2-Oxoglutarate <=> 3-(4-Hydroxyphenyl)pyruvate + L-Glutamate (R00734, EC 2.6.1.1, 2.6.1.9). Catalysed by aspartate aminotransferase, chloroplastic: SELMODRAFT_173087, SELMODRAFT_236735; histidinol-phosphate aminotransferase: EMB2196-2, EMB2196-1; aspartate aminotransferase, cytoplasmic: SELMODRAFT_184818, SELMODRAFT_235954; aspartate aminotransferase, mitochondrial: SELMODRAFT_403682, SELMODRAFT_83150; bifunctional aspartate aminotransferase and glutamate/aspartate-prephenate aminotransferase: SELMODRAFT_143343, SELMODRAFT_234146.
L-Arogenate => L-Tyrosine. L-Arogenate + NADP+ <=> L-Tyrosine + CO2 + NADPH + H+ (R00733, EC 1.3.1.78). Catalysed by arogenate dehydrogenase (NADP+), plant: SELMODRAFT_147857, SELMODRAFT_34770.
D-Ribose 5-phosphate => 5-Phospho-alpha-D-ribose 1-diphosphate. ATP + D-Ribose 5-phosphate <=> AMP + 5-Phospho-alpha-D-ribose 1-diphosphate (R01049, EC 2.7.6.1). Catalysed by ribose-phosphate pyrophosphokinase: SELMODRAFT_122945, SELMODRAFT_166034, SELMODRAFT_174354, SELMODRAFT_229055.
3-Methyl-2-oxobutanoic acid => alpha-Isopropylmalate. alpha-Isopropylmalate + CoA <=> Acetyl-CoA + 3-Methyl-2-oxobutanoic acid + H2O (R01213, EC 2.3.3.13). Catalysed by 2-isopropylmalate synthase: SELMODRAFT_111991, SELMODRAFT_119853, SELMODRAFT_173046, SELMODRAFT_187069, SELMODRAFT_413264, SELMODRAFT_426762, SELMODRAFT_97271.
alpha-Isopropylmalate => (2R,3S)-3-Isopropylmalate. (2R,3S)-3-Isopropylmalate <=> alpha-Isopropylmalate (R10170, EC 4.2.1.33). Catalysed by 3-isopropylmalate/(R)-2-methylmalate dehydratase large subunit: SELMODRAFT_268577, SELMODRAFT_421784, SELMODRAFT_439578; 3-isopropylmalate/(R)-2-methylmalate dehydratase small subunit: SELMODRAFT_119930, SELMODRAFT_139096.
(2R,3S)-3-Isopropylmalate => 4-Methyl-2-oxopentanoate. (2R,3S)-3-Isopropylmalate + NAD+ <=> 4-Methyl-2-oxopentanoate + CO2 + NADH + H+ (R10052, EC 1.1.1.85). Catalysed by 3-isopropylmalate dehydrogenase: SELMODRAFT_111515, SELMODRAFT_159446.
L-Aspartate <=> Oxaloacetate. L-Aspartate + 2-Oxoglutarate <=> Oxaloacetate + L-Glutamate (R00355, EC 2.6.1.1). Catalysed by aspartate aminotransferase, chloroplastic: SELMODRAFT_173087, SELMODRAFT_236735; aspartate aminotransferase, cytoplasmic: SELMODRAFT_184818, SELMODRAFT_235954; aspartate aminotransferase, mitochondrial: SELMODRAFT_403682, SELMODRAFT_83150.
L-Aspartate => L-Asparagine. ATP + L-Aspartate + L-Glutamine + H2O <=> AMP + Diphosphate + L-Asparagine + L-Glutamate (R00578, EC 6.3.5.4). Catalysed by asparagine synthase (glutamine-hydrolysing): SELMODRAFT_145135, SELMODRAFT_81509.
L-Glutamate => L-Glutamine. ATP + L-Glutamate + Ammonia <=> ADP + Orthophosphate + L-Glutamine (R00253, EC 6.3.1.2). Catalysed by glutamine synthetase: SELMODRAFT_151817, SELMODRAFT_184683, SELMODRAFT_270944, SELMODRAFT_82032.
L-Threonine <=> Glycine. L-Threonine <=> Glycine + Acetaldehyde (R00751, EC 4.1.2.48). Catalysed by threonine aldolase: SELMODRAFT_103881, SELMODRAFT_99781.
Glycine <=> L-Serine. 5,10-Methylenetetrahydrofolate + Glycine + H2O <=> Tetrahydrofolate + L-Serine (R00945, EC 2.1.2.1). Catalysed by glycine hydroxymethyltransferase: SELMODRAFT_166496, SELMODRAFT_232016, SELMODRAFT_234535, SELMODRAFT_235922, SELMODRAFT_270566, SELMODRAFT_270660, SELMODRAFT_271551, SELMODRAFT_90314.
L-Serine => Pyruvate. L-Serine <=> Pyruvate + Ammonia (R00220, EC 4.3.1.19). Catalysed by threonine dehydratase: SELMODRAFT_139810, SELMODRAFT_144447.
2-Oxoglutarate <=> L-Glutamate. L-Alanine + 2-Oxoglutarate <=> Pyruvate + L-Glutamate (R00258, EC 2.6.1.2). Catalysed by alanine transaminase: SELMODRAFT_91640, SELMODRAFT_94316; glutamate--glyoxylate aminotransferase: SELMODRAFT_145611, SELMODRAFT_267931.
(S)-1-Pyrroline-5-carboxylate => L-Proline. L-Proline + NAD+ <=> (S)-1-Pyrroline-5-carboxylate + NADH + H+ (R01248, EC 1.5.1.2). Catalysed by pyrroline-5-carboxylate reductase: SELMODRAFT_183368, SELMODRAFT_235312.
O-Phospho-L-serine => L-Cysteine. O-Phospho-L-serine + Hydrogen sulfide <=> L-Cysteine + Orthophosphate (R07274, EC 2.5.1.47). Catalysed by cysteine synthase: SELMODRAFT_112135, SELMODRAFT_132077, SELMODRAFT_155592, SELMODRAFT_167719, SELMODRAFT_186442, SELMODRAFT_232271, SELMODRAFT_233668, SELMODRAFT_234035, SELMODRAFT_234827, SELMODRAFT_90610.
L-Histidinol => L-Histidine. L-Histidinol + 2 NAD+ + H2O <=> L-Histidine + 2 NADH + 2 H+ (R01158, EC 1.1.1.23). Catalysed by histidinol dehydrogenase: SELMODRAFT_107041, SELMODRAFT_417335, SELMODRAFT_96933.
L-Leucine <=> 4-Methyl-2-oxopentanoate. L-Leucine + 2-Oxoglutarate <=> 4-Methyl-2-oxopentanoate + L-Glutamate (R01090, EC 2.6.1.42). Catalysed by branched-chain amino acid aminotransferase: SELMODRAFT_124468, SELMODRAFT_168793, SELMODRAFT_185528, SELMODRAFT_75349.

[Other genes on the map]
SELMODRAFT_446658: hypothetical protein [K00264; EC 1.4.1.14]

Name of this pathway: Biosynthesis of amino acids - Selaginella moellendorffii
KEGG pathway smo01230
Class: Pathway map

[Modules complete in this genome]
Lysine biosynthesis, DAP aminotransferase pathway, aspartate => lysine (M00527)
Valine/isoleucine biosynthesis, pyruvate => valine / 2-oxobutanoate => isoleucine (M00019)
Serine biosynthesis, glycerate-3P => serine (M00020)
Cysteine biosynthesis, serine => cysteine (M00021)
Shikimate pathway, phosphoenolpyruvate + erythrose-4P => chorismate (M00022)
Tryptophan biosynthesis, chorismate => tryptophan (M00023)
Histidine biosynthesis, PRPP => histidine (M00026)
Ornithine biosynthesis, glutamate => ornithine (M00028)
Tyrosine biosynthesis, chorismate => arogenate => tyrosine (M00040)
Citrate cycle, first carbon oxidation, oxaloacetate => 2-oxoglutarate (M00010)
Glycolysis, core module involving three-carbon compounds (M00002)
PRPP biosynthesis, ribose-5P => PRPP (M00005)
Pentose phosphate pathway, non-oxidative phase, fructose-6P => ribose-5P (M00007)
Proline biosynthesis, glutamate => proline (M00015)
Methionine biosynthesis, aspartate => homoserine => methionine (M00017)
Threonine biosynthesis, aspartate => homoserine => threonine (M00018)
Isoleucine biosynthesis, threonine => 2-oxobutanoate => isoleucine (M00570)
Leucine biosynthesis, 2-oxoisovalerate => 2-oxoisocaproate (M00432)
Arginine biosynthesis, ornithine => arginine (M00844)
Phenylalanine biosynthesis, chorismate => arogenate => phenylalanine (M00910)
